Glycerophospholipid metabolism in Streptococcus mutans TCI 177
Subsystem of AGORA2 Streptococcus mutans TCI 177, a genome-scale metabolic model of Streptococcus mutans TCI 177, version 2.01. It holds 128 reactions and 37 genes.

1. 14-methyl-hexa-decanoyl-ACP[acyl-carrier-protein] transferase (AIHPDCOATA), EC 2.3.1.180
   14-methyl-hexa-decanoyl-ACP + CoA <=> acyl carrier protein + fa12coa,Anteiso-C17:0 CoA Anteisoheptadecanoyl-CoA  (cytosol)
   Genes: WP_002271043.1 or K9C_RS0106000 or K9C_RS0107790 or K9C_RS0106040

2. 2-methylbutanoyl-CoA[acyl-carrier-protein] transferase (2MBCOATA), EC 2.3.1.180
   2-methylbutanoyl-CoA(4-) + acyl carrier protein <=> 2-methylbutanoyl-ACP,2-methylbutyryl-ACP + CoA  (cytosol)
   Genes: K9C_RS0107790 or K9C_RS0106040 or WP_002271043.1 or K9C_RS0106000

3. 12-methyl-tetra-decanoyl-ACP[acyl-carrier-protein] transferase (AIPDCOATA), EC 2.3.1.180
   12-methyl-tetra-decanoyl-ACP + CoA <=> acyl carrier protein + fa4coa,Anteiso-C15:0 CoA Anteisopentadecanoyl-CoA  (cytosol)
   Genes: K9C_RS0106000 or WP_002271043.1 or K9C_RS0106040 or K9C_RS0107790

4. 2-methylpropionyl-CoA[acyl-carrier-protein] transferase (IBCOATA), EC 2.3.1.180
   acyl carrier protein + isobutyryl-CoA(4-) <=> 2-methylpropionyl-ACP,isobutyryl-ACP + CoA  (cytosol)
   Genes: WP_002271043.1 or K9C_RS0106000 or K9C_RS0107790 or K9C_RS0106040

5. 14-methyl-pentadecanoyl-ACP[acyl-carrier-protein] transferase (IHDCOATA), EC 2.3.1.180
   14-methyl-pentadecanoyl-ACP + CoA <=> acyl carrier protein + fa6coa,Iso-C16:0 CoA Isohexadecanoyl-CoA  (cytosol)
   Genes: K9C_RS0107790 or K9C_RS0106040 or WP_002271043.1 or K9C_RS0106000

6. 15-methyl-hexa-decanoyl-ACP[acyl-carrier-protein] transferase (IHPDCOATA), EC 2.3.1.180
   15-methyl-hexa-decanoyl-ACP + CoA <=> acyl carrier protein + fa11coa, Iso-C17:0 CoA Isoheptadecanoyl-CoA  (cytosol)
   Genes: K9C_RS0106040 or K9C_RS0107790 or K9C_RS0106000 or WP_002271043.1

7. 13-methyl-tetra-decanoyl-ACP[acyl-carrier-protein] transferase (IPDCOATA), EC 2.3.1.180
   13-methyl-tetra-decanoyl-ACP + CoA <=> acyl carrier protein + fa3coa,Iso-C15:0 CoA Isopentadecanoyl-CoA  (cytosol)
   Genes: K9C_RS0106000 or WP_002271043.1 or K9C_RS0106040 or K9C_RS0107790

8. 12-methyl-tridecanoyl-ACP[acyl-carrier-protein] transferase (ITDCOATA), EC 2.3.1.180
   12-methyl-tridecanoyl-ACP + CoA <=> acyl carrier protein + fa1coa,Iso-C14:0 CoA Isotetradecanoyl-CoA  (cytosol)
   Genes: K9C_RS0106040 or K9C_RS0107790 or K9C_RS0106000 or WP_002271043.1

9. 3-methylbutanoyl-CoA[acyl-carrier-protein] transferase (IVCOATA), EC 2.3.1.180
   acyl carrier protein + Isovaleryl-CoA <=> 3-methylbutanoyl-ACP,isovaleryl-ACP + CoA  (cytosol)
   Genes: K9C_RS0107790 or K9C_RS0106040 or WP_002271043.1 or K9C_RS0106000

10. hexadecanoyl-ACP[acyl-carrier-protein] transferase (PMTCOATA), EC 2.3.1.180
   CoA + Palmitoyl-ACP (n-C16:0ACP) <=> acyl carrier protein + Palmitoyl-CoA (n-C16:0CoA)  (cytosol)
   Genes: K9C_RS0106000 or WP_002271043.1 or K9C_RS0106040 or K9C_RS0107790

11. stearyl-ACP[acyl-carrier-protein] transferase (STCOATA), EC 2.3.1.180
   CoA + Octadecanoyl-ACP (n-C18:0ACP) <=> acyl carrier protein + Stearoyl-CoA (n-C18:0CoA)  (cytosol)
   Genes: K9C_RS0106000 or WP_002271043.1 or K9C_RS0106040 or K9C_RS0107790

12. tetradecanoyl-ACP[acyl-carrier-protein] transferase (TDCOATA), EC 2.3.1.180
   CoA + Myristoyl-ACP (n-C14:0ACP) <=> acyl carrier protein + Tetradecanoyl-CoA (n-C14:0CoA)  (cytosol)
   Genes: K9C_RS0107790 or K9C_RS0106040 or WP_002271043.1 or K9C_RS0106000

13. myristoyl-1-acylglycerol-3-phosphate O-acyltransferase (ACOAAGPAT140), EC 2.3.1.51
   1-tetradecanoyl-sn-glycerol 3-phosphate + Tetradecanoyl-CoA (n-C14:0CoA) => CoA + 1,2-ditetradecanoyl-sn-glycerol 3-phosphate  (cytosol)
   Genes: K9C_RS0102770 or I6L88_RS06015

14. CDP-diacylglycerol synthetase (n-C14:0) (DASYN140), EC 2.7.7.41
   CTP + H+ + 1,2-ditetradecanoyl-sn-glycerol 3-phosphate => CDP-1,2-ditetradecanoylglycerol + Diphosphate  (cytosol)
   Genes: K9C_RS0107990 or I6L88_RS00795

15. Phosphatidylglycerol synthase (n-C14:0) (PGSA140), EC 2.7.8.5
   CDP-1,2-ditetradecanoylglycerol + Glycerol 3-phosphate => CMP + H+ + Phosphatidylglycerophosphate (ditetradecanoyl, n-C14:0)  (cytosol)
   Genes: WP_002262451.1 or K9C_RS0109575

16. phosphatidylglycerol phosphate phosphatase (n-C14:0) (PGPP140), EC 3.1.3.27
   H2O + Phosphatidylglycerophosphate (ditetradecanoyl, n-C14:0) => Phosphatidylglycerol (ditetradecanoyl, n-C14:0) + phosphate  (cytosol)
   Genes: K9C_RS0103980

17. myristoyl-cardiolipin synthase (CLPNS140), EC 2.7.8.-
   2 Phosphatidylglycerol (ditetradecanoyl, n-C14:0) <=> cardiolipin (tetratetradecanoyl, n-C14:0) + Glycerol  (cytosol)
   Genes: K9C_RS0104380

18. palmitoyl-cardiolipin synthase (CLPNS160), EC 2.7.8.-
   2 Phosphatidylglycerol (dihexadecanoyl, n-C16:0) <=> cardiolipin (tetrahexadecanoyl, n-C16:0) + Glycerol  (cytosol)
   Genes: K9C_RS0104380

19. stearoyl-cardiolipin synthase (CLPNS180), EC 2.7.8.-
   2 Phosphatidylglycerol (dioctadecanoyl, n-C18:0) <=> cardiolipin (tetraoctadecanoyl, n-C18:0) + Glycerol  (cytosol)
   Genes: K9C_RS0104380

20. anteisopentadecanoyl-cardiolipin synthase (CLPNSAI15), EC 2.7.8.-
   2 Phosphatidylglycerol (12-methyl-tetradecanoyl, anteiso-C15) <=> cardiolipin (12-methyl-tetradecanoyl, anteiso-C15) + Glycerol  (cytosol)
   Genes: K9C_RS0104380

21. anteisoheptadecanoyl-cardiolipin synthase (CLPNSAI17), EC 2.7.8.-
   2 Phosphatidylglycerol (14-methyl-hexadecanoyl, anteiso-C17) <=> cardiolipin (14-methyl-hexadecanoyl, anteiso-C17) + Glycerol  (cytosol)
   Genes: K9C_RS0104380

22. isotetradecanoyl-cardiolipin synthase (CLPNSI14), EC 2.7.8.-
   2 Phosphatidylglycerol (12-methyltridecanoyl, iso-C14) <=> cardiolipin (12-methyl-tridecanoyl, iso-C14) + Glycerol  (cytosol)
   Genes: K9C_RS0104380

23. isopentadecanoyl-cardiolipin synthase (CLPNSI15), EC 2.7.8.-
   2 Phosphatidylglycerol (13-methyltetradecanoyl, iso-C15) <=> cardiolipin (13-methyl-tetradecanoyl, iso-C15) + Glycerol  (cytosol)
   Genes: K9C_RS0104380

24. isohexadecanoyl-cardiolipin synthase (CLPNSI16), EC 2.7.8.-
   2 Phosphatidylglycerol (14-methylpentadecanoyl, iso-C16) <=> cardiolipin (14-methyl-pentadecanoyl, iso-C16) + Glycerol  (cytosol)
   Genes: K9C_RS0104380

25. isoheptadecanoyl-cardiolipin synthase (CLPNSI17), EC 2.7.8.-
   2 Phosphatidylglycerol (15-methyl-hexadecanoyl, iso-C17) <=> cardiolipin (15-methyl-hexadecanoyl, iso-C17) + Glycerol  (cytosol)
   Genes: K9C_RS0104380

26. Glycerol dehydrogenase (GLYCDx), EC 1.1.1.6
   Glycerol + NAD+ => glycerone + H+ + NADH  (cytosol)
   Genes: (I6L88_RS06615 or K9C_RS0105895 or K9C_RS0102180 or I6L88_RS03000) or (K9C_RS0105895 or I6L88_RS06615 or K9C_RS0102180 or I6L88_RS03000)

27. stearoyl-1-acylglycerol-3-phosphate O-acyltransferase (ACOAAGPAT180), EC 2.3.1.51
   1-octadecanoyl-sn-glycerol 3-phosphate + Stearoyl-CoA (n-C18:0CoA) => CoA + 1,2-dioctadecanoyl-sn-glycerol 3-phosphate  (cytosol)
   Genes: K9C_RS0102770 or I6L88_RS06015

28. CDP-diacylglycerol synthetase (n-C18:0) (DASYN180), EC 2.7.7.41
   CTP + H+ + 1,2-dioctadecanoyl-sn-glycerol 3-phosphate => CDP-1,2-dioctadecanoylglycerol + Diphosphate  (cytosol)
   Genes: K9C_RS0107990 or I6L88_RS00795

29. Phosphatidylglycerol synthase (n-C18:0) (PGSA180), EC 2.7.8.5
   CDP-1,2-dioctadecanoylglycerol + Glycerol 3-phosphate => CMP + H+ + Phosphatidylglycerophosphate (dioctadecanoyl, n-C18:0)  (cytosol)
   Genes: WP_002262451.1 or K9C_RS0109575

30. phosphatidylglycerol phosphate phosphatase (n-C18:0) (PGPP180), EC 3.1.3.27
   H2O + Phosphatidylglycerophosphate (dioctadecanoyl, n-C18:0) => Phosphatidylglycerol (dioctadecanoyl, n-C18:0) + phosphate  (cytosol)
   Genes: K9C_RS0103980

31. Phosphatidylserine syntase (n-C18:0) (PSSA180), EC 2.7.8.8
   CDP-1,2-dioctadecanoylglycerol + L-serine => CMP + H+ + phosphatidylserine (dioctadecanoyl, n-C18:0)  (cytosol)

32. Phosphatidylserine decarboxylase (n-C18:0) (PSD180), EC 4.1.1.65
   H+ + phosphatidylserine (dioctadecanoyl, n-C18:0) => CO2 + phosphatidylethanolamine (dioctadecanoyl, n-C18:0)  (cytosol)

33. Phosphatidate phosphatase (n-C18:0) (PAPA180), EC 3.1.3.4
   H2O + 1,2-dioctadecanoyl-sn-glycerol 3-phosphate => 1,2-Diacyl-sn-glycerol (dioctadecanoyl, n-C18:0) + phosphate  (cytosol)

34. diacylglycerol kinase (n-C18:0) (DAGK180), EC 2.7.1.107
   1,2-Diacyl-sn-glycerol (dioctadecanoyl, n-C18:0) + ATP => ADP + H+ + 1,2-dioctadecanoyl-sn-glycerol 3-phosphate  (cytosol)
   Genes: K9C_RS0107215 or WP_019321312.1

35. palmitoyl-1-acylglycerol-3-phosphate O-acyltransferase (ACOAAGPAT160), EC 2.3.1.51
   1-hexadecanoyl-sn-glycerol 3-phosphate + Palmitoyl-CoA (n-C16:0CoA) => CoA + 1,2-dihexadecanoyl-sn-glycerol 3-phosphate  (cytosol)
   Genes: I6L88_RS06015 or K9C_RS0102770

36. CDP-diacylglycerol synthetase (n-C16:0) (DASYN160), EC 2.7.7.41
   CTP + H+ + 1,2-dihexadecanoyl-sn-glycerol 3-phosphate => CDP-1,2-dihexadecanoylglycerol + Diphosphate  (cytosol)
   Genes: K9C_RS0107990 or I6L88_RS00795

37. Phosphatidylglycerol synthase (n-C16:0) (PGSA160), EC 2.7.8.5
   CDP-1,2-dihexadecanoylglycerol + Glycerol 3-phosphate => CMP + H+ + Phosphatidylglycerophosphate (dihexadecanoyl, n-C16:0)  (cytosol)
   Genes: K9C_RS0109575 or WP_002262451.1

38. phosphatidylglycerol phosphate phosphatase (n-C16:0) (PGPP160), EC 3.1.3.27
   H2O + Phosphatidylglycerophosphate (dihexadecanoyl, n-C16:0) => Phosphatidylglycerol (dihexadecanoyl, n-C16:0) + phosphate  (cytosol)
   Genes: K9C_RS0103980

39. isotetradecanoyl-1-acylglycerol-3-phosphate O-acyltransferase (ACOAAGPATI14), EC 2.3.1.51
   1-isotetradecanoyl-sn-glycerol 3-phosphate (12-methyl-tridecanoyl, iso-C14) + fa1coa,Iso-C14:0 CoA Isotetradecanoyl-CoA => CoA + H+ + 1,2-diisotetradecanoyl-sn-glycerol 3-phosphate (12-methyl-tridecanoyl, iso-C14)  (cytosol)
   Genes: K9C_RS0102770 or I6L88_RS06015

40. isotetradecanoyl-phosphatidate cytidylyltransferase (DASYNI14), EC 2.7.7.41
   CTP + H+ + 1,2-diisotetradecanoyl-sn-glycerol 3-phosphate (12-methyl-tridecanoyl, iso-C14) => CDP-1,2-diisotetradecanoylglycerol (12-methyl-tridecanoyl, iso-C14) + Diphosphate  (cytosol)
   Genes: I6L88_RS00795 or K9C_RS0107990

41. isotetradecanoyl-CDPdiacylglycerolsn-glycerol-3-phosphate 3-phosphatidyltransferase (PGSAI14), EC 2.7.8.5
   CDP-1,2-diisotetradecanoylglycerol (12-methyl-tridecanoyl, iso-C14) + Glycerol 3-phosphate => CMP + H+ + Phosphatidylglycerophosphate (12-methyltridecanoyl, iso-C14)  (cytosol)
   Genes: WP_002262451.1 or K9C_RS0109575

42. isotetradecanoyl-Phosphatidylglycerophosphate phosphohydrolase (PGPPI14), EC 3.1.3.27
   H2O + Phosphatidylglycerophosphate (12-methyltridecanoyl, iso-C14) => Phosphatidylglycerol (12-methyltridecanoyl, iso-C14) + phosphate  (cytosol)
   Genes: K9C_RS0103980

43. isotetradecanoyl-glycerol-3-phosphate O-acyltransferase (G3PATI14), EC 2.3.1.15
   Glycerol 3-phosphate + H+ + fa1coa,Iso-C14:0 CoA Isotetradecanoyl-CoA => 1-isotetradecanoyl-sn-glycerol 3-phosphate (12-methyl-tridecanoyl, iso-C14) + CoA  (cytosol)
   Genes: WP_019319713.1 or (K9C_RS0100150 and K9C_RS0105445)

44. isopentadecanoyl-1-acylglycerol-3-phosphate O-acyltransferase (ACOAAGPATI15), EC 2.3.1.51
   1-isopentadecanoyl-sn-glycerol 3-phosphate (13-methyl-tetradecanoyl, iso-C15) + fa3coa,Iso-C15:0 CoA Isopentadecanoyl-CoA => CoA + H+ + 1,2-diisopentadecanoyl-sn-glycerol 3-phosphate (13-methyl-tetradecanoyl, iso-C15)  (cytosol)
   Genes: I6L88_RS06015 or K9C_RS0102770

45. isopentadecanoyl-phosphatidate cytidylyltransferase (DASYNI15), EC 2.7.7.41
   CTP + H+ + 1,2-diisopentadecanoyl-sn-glycerol 3-phosphate (13-methyl-tetradecanoyl, iso-C15) => CDP-1,2-diisopentadecanoylglycerol (13-methyl-tetradecanoyl, iso-C15) + Diphosphate  (cytosol)
   Genes: K9C_RS0107990 or I6L88_RS00795

46. isopentadecanoyl-CDPdiacylglycerolsn-glycerol-3-phosphate 3-phosphatidyltransferase (PGSAI15), EC 2.7.8.5
   CDP-1,2-diisopentadecanoylglycerol (13-methyl-tetradecanoyl, iso-C15) + Glycerol 3-phosphate => CMP + H+ + Phosphatidylglycerophosphate (13-methyltetradecanoyl, iso-C15)  (cytosol)
   Genes: WP_002262451.1 or K9C_RS0109575

47. isopentadecanoyl-Phosphatidylglycerophosphate phosphohydrolase (PGPPI15), EC 3.1.3.27
   H2O + Phosphatidylglycerophosphate (13-methyltetradecanoyl, iso-C15) => Phosphatidylglycerol (13-methyltetradecanoyl, iso-C15) + phosphate  (cytosol)
   Genes: K9C_RS0103980

48. isopentadecanoyl-glycerol-3-phosphate O-acyltransferase (G3PATI15), EC 2.3.1.15
   Glycerol 3-phosphate + H+ + fa3coa,Iso-C15:0 CoA Isopentadecanoyl-CoA => 1-isopentadecanoyl-sn-glycerol 3-phosphate (13-methyl-tetradecanoyl, iso-C15) + CoA  (cytosol)
   Genes: WP_019319713.1 or (K9C_RS0105445 and K9C_RS0100150)

49. isoheptadecanoyl-1-acylglycerol-3-phosphate O-acyltransferase (ACOAAGPATI17), EC 2.3.1.51
   1-isoheptadecanoyl-sn-glycerol 3-phosphate (15-methyl-hexadecanoyl, iso-C17) + fa11coa, Iso-C17:0 CoA Isoheptadecanoyl-CoA => CoA + 1,2-diisoheptadecanoyl-sn-glycerol 3-phosphate (15-methyl-hexadecanoyl, iso-C17)  (cytosol)
   Genes: K9C_RS0102770 or I6L88_RS06015

50. isoheptadecanoyl-phosphatidate cytidylyltransferase (DASYNI17), EC 2.7.7.41
   CTP + H+ + 1,2-diisoheptadecanoyl-sn-glycerol 3-phosphate (15-methyl-hexadecanoyl, iso-C17) => CDP-1,2-diisoheptadecanoylglycerol (15-methyl-hexadecanoyl, iso-C17) + Diphosphate  (cytosol)
   Genes: K9C_RS0107990 or I6L88_RS00795

51. isoheptadecanoyl-CDPdiacylglycerolsn-glycerol-3-phosphate 3-phosphatidyltransferase (PGSAI17), EC 2.7.8.5
   CDP-1,2-diisoheptadecanoylglycerol (15-methyl-hexadecanoyl, iso-C17) + Glycerol 3-phosphate => CMP + H+ + Phosphatidylglycerophosphate (15-methyl-hexadecanoyl, iso-C17)  (cytosol)
   Genes: WP_002262451.1 or K9C_RS0109575

52. isoheptadecanoyl-Phosphatidylglycerophosphate phosphohydrolase (PGPPI17), EC 3.1.3.27
   H2O + Phosphatidylglycerophosphate (15-methyl-hexadecanoyl, iso-C17) => Phosphatidylglycerol (15-methyl-hexadecanoyl, iso-C17) + phosphate  (cytosol)
   Genes: K9C_RS0103980

53. isoheptadecanoyl-CDPdiacylglycerol-serine O-phosphatidyltransferase (PSSAI17), EC 2.7.8.8
   CDP-1,2-diisoheptadecanoylglycerol (15-methyl-hexadecanoyl, iso-C17) + L-serine => CMP + H+ + Phosphatidylserine (15-methyl-hexadecanoyl, iso-C17)  (cytosol)

54. isoheptadecanoyl-phosphatidylserine decarboxylase (PSDI17), EC 4.1.1.65
   H+ + Phosphatidylserine (15-methyl-hexadecanoyl, iso-C17) => CO2 + Phosphatidylethanolamine (15-methyl-hexadecanoyl, iso-C17)  (cytosol)

55. isoheptadecanoyl-phosphatidic acid phosphatase (PAI17P), EC 3.1.3.4
   H2O + 1,2-diisoheptadecanoyl-sn-glycerol 3-phosphate (15-methyl-hexadecanoyl, iso-C17) => 1,2-Diisoheptadecanoyl-sn-glycerol + phosphate  (cytosol)

56. isoheptadecanoyl-Diacylglycerol kinase (IHDGK), EC 2.7.1.107
   1,2-Diisoheptadecanoyl-sn-glycerol + ATP => ADP + H+ + 1,2-diisoheptadecanoyl-sn-glycerol 3-phosphate (15-methyl-hexadecanoyl, iso-C17)  (cytosol)
   Genes: K9C_RS0107215 or WP_019321312.1

57. isoheptadecanoyl-glycerol-3-phosphate O-acyltransferase (G3PATI17), EC 2.3.1.15
   Glycerol 3-phosphate + fa11coa, Iso-C17:0 CoA Isoheptadecanoyl-CoA => 1-isoheptadecanoyl-sn-glycerol 3-phosphate (15-methyl-hexadecanoyl, iso-C17) + CoA  (cytosol)
   Genes: WP_019319713.1 or (K9C_RS0100150 and K9C_RS0105445)

58. isohexadecanoyl-1-acylglycerol-3-phosphate O-acyltransferase (ACOAAGPATI16), EC 2.3.1.51
   1-isohexadecanoyl-sn-glycerol 3-phosphate (14-methyl-pentadecanoyl, iso-C16) + fa6coa,Iso-C16:0 CoA Isohexadecanoyl-CoA => CoA + H+ + 1,2-diisohexadecanoyl-sn-glycerol 3-phosphate (14-methyl-pentadecanoyl, iso-C16)  (cytosol)
   Genes: K9C_RS0102770 or I6L88_RS06015

59. isohexadecanoyl-phosphatidate cytidylyltransferase (DASYNI16), EC 2.7.7.41
   CTP + H+ + 1,2-diisohexadecanoyl-sn-glycerol 3-phosphate (14-methyl-pentadecanoyl, iso-C16) => CDP-1,2-diisohexadecanoylglycerol (14-methyl-pentadecanoyl, iso-C16) + Diphosphate  (cytosol)
   Genes: K9C_RS0107990 or I6L88_RS00795

60. isohexadecanoyl-CDPdiacylglycerolsn-glycerol-3-phosphate 3-phosphatidyltransferase (PGSAI16), EC 2.7.8.5
   CDP-1,2-diisohexadecanoylglycerol (14-methyl-pentadecanoyl, iso-C16) + Glycerol 3-phosphate => CMP + H+ + Phosphatidylglycerophosphate (14-methylpentadecanoyl, iso-C16)  (cytosol)
   Genes: WP_002262451.1 or K9C_RS0109575

61. isohexadecanoyl-Phosphatidylglycerophosphate phosphohydrolase (PGPPI16), EC 3.1.3.27
   H2O + Phosphatidylglycerophosphate (14-methylpentadecanoyl, iso-C16) => Phosphatidylglycerol (14-methylpentadecanoyl, iso-C16) + phosphate  (cytosol)
   Genes: K9C_RS0103980

62. isohexadecanoyl-glycerol-3-phosphate O-acyltransferase (G3PATI16), EC 2.3.1.15
   Glycerol 3-phosphate + H+ + fa6coa,Iso-C16:0 CoA Isohexadecanoyl-CoA => 1-isohexadecanoyl-sn-glycerol 3-phosphate (14-methyl-pentadecanoyl, iso-C16) + CoA  (cytosol)
   Genes: WP_019319713.1 or (K9C_RS0105445 and K9C_RS0100150)

63. anteisopentadecanoyl-1-acylglycerol-3-phosphate O-acyltransferase (ACOAAGPATAI15), EC 2.3.1.51
   1-anteisopentadecanoyl-sn-glycerol 3-phosphate (12-methyl-tetradecanoyl, anteiso-C15) + fa4coa,Anteiso-C15:0 CoA Anteisopentadecanoyl-CoA => CoA + H+ + 1,2-dianteisopentadecanoyl-sn-glycerol 3-phosphate (12-methyl-tetradecanoyl, anteiso-C15)  (cytosol)
   Genes: I6L88_RS06015 or K9C_RS0102770

64. anteisopentadecanoyl-phosphatidate cytidylyltransferase (DASYNAI15), EC 2.7.7.41
   CTP + H+ + 1,2-dianteisopentadecanoyl-sn-glycerol 3-phosphate (12-methyl-tetradecanoyl, anteiso-C15) => CDP-1,2-dianteisopentadecanoylglycerol (12-methyl-tetradecanoyl, anteiso-C15) + Diphosphate  (cytosol)
   Genes: I6L88_RS00795 or K9C_RS0107990

65. anteisopentadecanoyl-CDPdiacylglycerolsn-glycerol-3-phosphate 3-phosphatidyltransferase (PGSAAI15), EC 2.7.8.5
   CDP-1,2-dianteisopentadecanoylglycerol (12-methyl-tetradecanoyl, anteiso-C15) + Glycerol 3-phosphate => CMP + H+ + Phosphatidylglycerophosphate (12-methyl-tetradecanoyl, anteiso-C15)  (cytosol)
   Genes: K9C_RS0109575 or WP_002262451.1

66. anteisopentadecanoyl-Phosphatidylglycerophosphate phosphohydrolase (PGPPAI15), EC 3.1.3.27
   H2O + Phosphatidylglycerophosphate (12-methyl-tetradecanoyl, anteiso-C15) => Phosphatidylglycerol (12-methyl-tetradecanoyl, anteiso-C15) + phosphate  (cytosol)
   Genes: K9C_RS0103980

67. anteisopentadecanoyl-glycerol-3-phosphate O-acyltransferase (G3PATAI15), EC 2.3.1.15
   fa4coa,Anteiso-C15:0 CoA Anteisopentadecanoyl-CoA + Glycerol 3-phosphate + H+ => 1-anteisopentadecanoyl-sn-glycerol 3-phosphate (12-methyl-tetradecanoyl, anteiso-C15) + CoA  (cytosol)
   Genes: WP_019319713.1 or (K9C_RS0105445 and K9C_RS0100150)

68. anteisoheptadecanoyl-1-acylglycerol-3-phosphate O-acyltransferase (ACOAAGPATAI17), EC 2.3.1.51
   1-anteisoheptadecanoyl-sn-glycerol 3-phosphate (14-methyl-hexadecanoyl, anteiso-C17) + fa12coa,Anteiso-C17:0 CoA Anteisoheptadecanoyl-CoA => CoA + 1,2-dianteisoheptadecanoyl-sn-glycerol 3-phosphate (14-methyl-hexadecanoyl, anteiso-C17)  (cytosol)
   Genes: I6L88_RS06015 or K9C_RS0102770

69. anteisoheptadecanoyl-phosphatidate cytidylyltransferase (DASYNAI17), EC 2.7.7.41
   CTP + H+ + 1,2-dianteisoheptadecanoyl-sn-glycerol 3-phosphate (14-methyl-hexadecanoyl, anteiso-C17) => CDP-1,2-dianteisoheptadecanoylglycerol (14-methyl-hexadecanoyl, anteiso-C17) + Diphosphate  (cytosol)
   Genes: I6L88_RS00795 or K9C_RS0107990

70. anteisoheptadecanoyl-CDPdiacylglycerolsn-glycerol-3-phosphate 3-phosphatidyltransferase (PGSAAI17), EC 2.7.8.5
   CDP-1,2-dianteisoheptadecanoylglycerol (14-methyl-hexadecanoyl, anteiso-C17) + Glycerol 3-phosphate => CMP + H+ + Phosphatidylglycerophosphate (14-methyl-hexadecanoyl, anteiso-C17)  (cytosol)
   Genes: K9C_RS0109575 or WP_002262451.1

71. anteisoheptadecanoyl-Phosphatidylglycerophosphate phosphohydrolase (PGPPAI17), EC 3.1.3.27
   H2O + Phosphatidylglycerophosphate (14-methyl-hexadecanoyl, anteiso-C17) => Phosphatidylglycerol (14-methyl-hexadecanoyl, anteiso-C17) + phosphate  (cytosol)
   Genes: K9C_RS0103980

72. anteisoheptadecanoyl-CDPdiacylglycerol-serine O-phosphatidyltransferase (PSSAAI17), EC 2.7.8.8
   CDP-1,2-dianteisoheptadecanoylglycerol (14-methyl-hexadecanoyl, anteiso-C17) + L-serine => CMP + H+ + Phosphatidylserine (14-methyl-hexadecanoyl, anteiso-C17)  (cytosol)

73. anteisoheptadecanoyl-phosphatidylserine decarboxylase (PSDAI17), EC 4.1.1.65
   H+ + Phosphatidylserine (14-methyl-hexadecanoyl, anteiso-C17) => CO2 + Phosphatidylethanolamine (14-methyl-hexadecanoyl, anteiso-C17)  (cytosol)

74. anteisoheptadecanoyl-phosphatidic acid phosphatase (PAAI17P), EC 3.1.3.4
   H2O + 1,2-dianteisoheptadecanoyl-sn-glycerol 3-phosphate (14-methyl-hexadecanoyl, anteiso-C17) => 1,2-Dianteisoheptadecanoyl-sn-glycerol + phosphate  (cytosol)

75. anteisoheptadecanoyl-UDP-glucosyltransferase (monoglucosyl) (AIHDUDPMG)
   1,2-Dianteisoheptadecanoyl-sn-glycerol + UDPglucose <=> H+ + Monoglucosyl-1,2 dianteisoheptadecanoylglycerol + UDP  (cytosol)

76. anteisoheptadecanoyl-UDP-glucosyltransferase (diglucosyl) (AIHDUPDG)
   Monoglucosyl-1,2 dianteisoheptadecanoylglycerol + UDPglucose <=> Diglucosyl-1,2 dianteisoheptadecanoylglycerol + H+ + UDP  (cytosol)

77. anteisoheptadecanoyl-Diacylglycerol kinase (IAHDGK), EC 2.7.1.107
   1,2-Dianteisoheptadecanoyl-sn-glycerol + ATP => ADP + H+ + 1,2-dianteisoheptadecanoyl-sn-glycerol 3-phosphate (14-methyl-hexadecanoyl, anteiso-C17)  (cytosol)
   Genes: K9C_RS0107215 or WP_019321312.1

78. anteisoheptadecanoyl-glycerol-3-phosphate O-acyltransferase (G3PATAI17), EC 2.3.1.15
   fa12coa,Anteiso-C17:0 CoA Anteisoheptadecanoyl-CoA + Glycerol 3-phosphate => 1-anteisoheptadecanoyl-sn-glycerol 3-phosphate (14-methyl-hexadecanoyl, anteiso-C17) + CoA  (cytosol)
   Genes: WP_019319713.1 or (K9C_RS0100150 and K9C_RS0105445)

79. apolipoprotein N acyl transferase (APAT), EC 2.3.1.-
   Acetyl-CoA + H2O + 2,3,4,5-Tetrahydrodipicolinate <=> N Acetyl L 2 amino 6 oxopimelate + CoA  (cytosol)
   Genes: K9C_RS0101365 or WP_002262903.1

80. diacylglycerol kinase (n-C12:0) (DAGK120), EC 2.7.1.107
   1,2-Diacyl-sn-glycerol (didodecanoyl, n-C12:0) + ATP => ADP + H+ + 1,2-didodecanoyl-sn-glycerol 3-phosphate  (cytosol)
   Genes: K9C_RS0107215 or WP_019321312.1

81. CDP-diacylglycerol synthetase (n-C12:0) (DASYN120), EC 2.7.7.41
   CTP + H+ + 1,2-didodecanoyl-sn-glycerol 3-phosphate => CDP-1,2-didodecanoylglycerol + Diphosphate  (cytosol)
   Genes: I6L88_RS00795 or K9C_RS0107990

82. Phosphatidylglycerol synthase (n-C12:0) (PGSA120), EC 2.7.8.5
   CDP-1,2-didodecanoylglycerol + Glycerol 3-phosphate => CMP + H+ + Phosphatidylglycerophosphate (didodecanoyl, n-C12:0)  (cytosol)
   Genes: K9C_RS0109575 or WP_002262451.1

83. phosphatidylglycerol phosphate phosphatase (n-C14:0) (PGPP120), EC 3.1.3.27
   H2O + Phosphatidylglycerophosphate (didodecanoyl, n-C12:0) => Phosphatidylglycerol (didodecanoyl, n-C12:0) + phosphate  (cytosol)
   Genes: K9C_RS0103980

84. diacylglycerol kinase (n-C14:0) (DAGK140), EC 2.7.1.107
   1,2-Diacyl-sn-glycerol (ditetradecanoyl, n-C14:0) + ATP => ADP + H+ + 1,2-ditetradecanoyl-sn-glycerol 3-phosphate  (cytosol)
   Genes: WP_019321312.1 or K9C_RS0107215

85. diacylglycerol kinase (n-C14:1) (DAGK141), EC 2.7.1.107
   1,2-Diacyl-sn-glycerol (ditetradec-7-enoyl, n-C14:1) + ATP => ADP + H+ + 1,2-ditetradec-7-enoyl-sn-glycerol 3-phosphate  (cytosol)
   Genes: K9C_RS0107215 or WP_019321312.1

86. CDP-diacylglycerol synthetase (n-C14:1) (DASYN141), EC 2.7.7.41
   CTP + H+ + 1,2-ditetradec-7-enoyl-sn-glycerol 3-phosphate => CDP-1,2-ditetradec-7-enoylglycerol + Diphosphate  (cytosol)
   Genes: I6L88_RS00795 or K9C_RS0107990

87. Phosphatidylglycerol synthase (n-C14:1) (PGSA141), EC 2.7.8.5
   CDP-1,2-ditetradec-7-enoylglycerol + Glycerol 3-phosphate => CMP + H+ + Phosphatidylglycerophosphate (ditetradec-7-enoyl, n-C14:1)  (cytosol)
   Genes: K9C_RS0109575 or WP_002262451.1

88. phosphatidylglycerol phosphate phosphatase (n-C14:1) (PGPP141), EC 3.1.3.27
   H2O + Phosphatidylglycerophosphate (ditetradec-7-enoyl, n-C14:1) => Phosphatidylglycerol (ditetradec-7-enoyl, n-C14:1) + phosphate  (cytosol)
   Genes: K9C_RS0103980

89. diacylglycerol kinase (n-C16:0) (DAGK160), EC 2.7.1.107
   1,2-Diacyl-sn-glycerol (dihexadecanoyl, n-C16:0) + ATP => ADP + H+ + 1,2-dihexadecanoyl-sn-glycerol 3-phosphate  (cytosol)
   Genes: WP_019321312.1 or K9C_RS0107215

90. diacylglycerol kinase (n-C16:1) (DAGK161), EC 2.7.1.107
   1,2-Diacyl-sn-glycerol (dihexadec-9-enoyl, n-C16:1) + ATP => ADP + H+ + 1,2-dihexadec-9-enoyl-sn-glycerol 3-phosphate  (cytosol)
   Genes: K9C_RS0107215 or WP_019321312.1

91. CDP-diacylglycerol synthetase (n-C16:1) (DASYN161), EC 2.7.7.41
   CTP + H+ + 1,2-dihexadec-9-enoyl-sn-glycerol 3-phosphate => CDP-1,2-dihexadec-9-enoylglycerol + Diphosphate  (cytosol)
   Genes: I6L88_RS00795 or K9C_RS0107990

92. Phosphatidylglycerol synthase (n-C16:1) (PGSA161), EC 2.7.8.5
   CDP-1,2-dihexadec-9-enoylglycerol + Glycerol 3-phosphate => CMP + H+ + Phosphatidylglycerophosphate (dihexadec-9-enoyl, n-C16:1)  (cytosol)
   Genes: K9C_RS0109575 or WP_002262451.1

93. phosphatidylglycerol phosphate phosphatase (n-C16:1) (PGPP161), EC 3.1.3.27
   H2O + Phosphatidylglycerophosphate (dihexadec-9-enoyl, n-C16:1) => Phosphatidylglycerol (dihexadec-9-enoyl, n-C16:1) + phosphate  (cytosol)
   Genes: K9C_RS0103980

94. diacylglycerol kinase (n-C18:1) (DAGK181), EC 2.7.1.107
   1,2-Diacyl-sn-glycerol (dioctadec-11-enoyl, n-C18:1) + ATP => ADP + H+ + 1,2-dioctadec-11-enoyl-sn-glycerol 3-phosphate  (cytosol)
   Genes: K9C_RS0107215 or WP_019321312.1

95. CDP-diacylglycerol synthetase (n-C18:1) (DASYN181), EC 2.7.7.41
   CTP + H+ + 1,2-dioctadec-11-enoyl-sn-glycerol 3-phosphate => CDP-1,2-dioctadec-11-enoylglycerol + Diphosphate  (cytosol)
   Genes: I6L88_RS00795 or K9C_RS0107990

96. Phosphatidylglycerol synthase (n-C18:1) (PGSA181), EC 2.7.8.5
   CDP-1,2-dioctadec-11-enoylglycerol + Glycerol 3-phosphate => CMP + H+ + Phosphatidylglycerophosphate (dioctadec-11-enoyl, n-C18:1)  (cytosol)
   Genes: WP_002262451.1 or K9C_RS0109575

97. phosphatidylglycerol phosphate phosphatase (n-C18:1) (PGPP181), EC 3.1.3.27
   H2O + Phosphatidylglycerophosphate (dioctadec-11-enoyl, n-C18:1) => Phosphatidylglycerol (dioctadec-11-enoyl, n-C18:1) + phosphate  (cytosol)
   Genes: K9C_RS0103980

98. Ethanolamine-Phosphate Cytidylyltransferase (EPCTX), EC 2.7.7.14
   (2-Aminoethyl)phosphonate + CTP + H+ => CMP-2-aminoethylphosphonate + Diphosphate  (cytosol)
   Genes: K9C_RS0108055

99. Glycerophosphodiester Phosphodiesterase (Glycerophosphocholine) (GPDDA1), EC 3.1.4.2, 3.1.4.46
   sn-Glycero-3-phosphocholine + H2O => Choline + Glycerol 3-phosphate + H+  (cytosol)
   Genes: K9C_RS0103225 or WP_002351189.1 or K9C_RS0106155

100. Choline dehydrogenase (NADP) (CHOLDH)
   Choline + NADP+ <=> betaine aldehyde + H+ + NADPH  (cytosol)
   Genes: K9C_RS0100590 or K9C_RS0108325

101. Choline Kinase (CHOLK), EC 2.7.1.32
   ATP + Choline => ADP + choline phosphate(1-) + H+  (cytosol)
   Genes: WP_002265109.1 or K9C_RS0100750

102. glycerol-3-phosphate acyltransferase (C12:0) (G3PAT120), EC 2.3.1.15
   Dodecanoyl-ACP (n-C12:0ACP) + Glycerol 3-phosphate => 1-acyl-sn-glycerol 3-phosphate(2-) + acyl carrier protein  (cytosol)
   Genes: WP_019319713.1 or (K9C_RS0100150 and K9C_RS0105445)

103. 1-tetradecanoyl-sn-glycerol 3-phosphate O-acyltransferase (n-C12:0) (AGPAT120), EC 2.3.1.51
   1-acyl-sn-glycerol 3-phosphate(2-) + Dodecanoyl-ACP (n-C12:0ACP) => acyl carrier protein + 1,2-didodecanoyl-sn-glycerol 3-phosphate  (cytosol)
   Genes: K9C_RS0102770 or I6L88_RS06015

104. glycerol-3-phosphate acyltransferase (C14:0) (G3PAT140), EC 2.3.1.15
   Glycerol 3-phosphate + Myristoyl-ACP (n-C14:0ACP) => 1-tetradecanoyl-sn-glycerol 3-phosphate + acyl carrier protein  (cytosol)
   Genes: WP_019319713.1 or (K9C_RS0105445 and K9C_RS0100150)

105. 1-tetradecanoyl-sn-glycerol 3-phosphate O-acyltransferase (n-C14:0) (AGPAT140), EC 2.3.1.51
   1-tetradecanoyl-sn-glycerol 3-phosphate + Myristoyl-ACP (n-C14:0ACP) => acyl carrier protein + 1,2-ditetradecanoyl-sn-glycerol 3-phosphate  (cytosol)
   Genes: K9C_RS0102770 or I6L88_RS06015

106. glycerol-3-phosphate acyltransferase (C14:1) (G3PAT141), EC 2.3.1.15
   Glycerol 3-phosphate + cis-tetradec-7-enoyl-[acyl-carrier protein] (n-C14:1) => 1-tetradec-7-enoyl-sn-glycerol 3-phosphate + acyl carrier protein  (cytosol)
   Genes: WP_019319713.1 or (K9C_RS0105445 and K9C_RS0100150)

107. 1-tetradec-7-enoyl-sn-glycerol 3-phosphate O-acyltransferase (n-C14:1) (AGPAT141), EC 2.3.1.51
   1-tetradec-7-enoyl-sn-glycerol 3-phosphate + cis-tetradec-7-enoyl-[acyl-carrier protein] (n-C14:1) => acyl carrier protein + 1,2-ditetradec-7-enoyl-sn-glycerol 3-phosphate  (cytosol)
   Genes: I6L88_RS06015 or K9C_RS0102770

108. glycerol-3-phosphate acyltransferase (C16:0) (G3PAT160), EC 2.3.1.15
   Glycerol 3-phosphate + Palmitoyl-ACP (n-C16:0ACP) => 1-hexadecanoyl-sn-glycerol 3-phosphate + acyl carrier protein  (cytosol)
   Genes: WP_019319713.1 or (K9C_RS0100150 and K9C_RS0105445)

109. 1-hexadecanoyl-sn-glycerol 3-phosphate O-acyltransferase (n-C16:0) (AGPAT160), EC 2.3.1.51
   1-hexadecanoyl-sn-glycerol 3-phosphate + Palmitoyl-ACP (n-C16:0ACP) => acyl carrier protein + 1,2-dihexadecanoyl-sn-glycerol 3-phosphate  (cytosol)
   Genes: K9C_RS0102770 or I6L88_RS06015

110. glycerol-3-phosphate acyltransferase (C16:1) (G3PAT161), EC 2.3.1.15
   Glycerol 3-phosphate + cis-hexadec-9-enoyl-[acyl-carrier protein] (n-C16:1) => 1-hexadec-9-enoyl-sn-glycerol 3-phosphate + acyl carrier protein  (cytosol)
   Genes: WP_019319713.1 or (K9C_RS0100150 and K9C_RS0105445)

111. 1-hexadec-7-enoyl-sn-glycerol 3-phosphate O-acyltransferase (n-C16:1) (AGPAT161), EC 2.3.1.51
   1-hexadec-9-enoyl-sn-glycerol 3-phosphate + cis-hexadec-9-enoyl-[acyl-carrier protein] (n-C16:1) => acyl carrier protein + 1,2-dihexadec-9-enoyl-sn-glycerol 3-phosphate  (cytosol)
   Genes: I6L88_RS06015 or K9C_RS0102770

112. glycerol-3-phosphate acyltransferase (C18:0) (G3PAT180), EC 2.3.1.15
   Glycerol 3-phosphate + Octadecanoyl-ACP (n-C18:0ACP) => 1-octadecanoyl-sn-glycerol 3-phosphate + acyl carrier protein  (cytosol)
   Genes: WP_019319713.1 or (K9C_RS0100150 and K9C_RS0105445)

113. 1-octadecanoyl-sn-glycerol 3-phosphate O-acyltransferase (n-C18:0) (AGPAT180), EC 2.3.1.51
   1-octadecanoyl-sn-glycerol 3-phosphate + Octadecanoyl-ACP (n-C18:0ACP) => acyl carrier protein + 1,2-dioctadecanoyl-sn-glycerol 3-phosphate  (cytosol)
   Genes: I6L88_RS06015 or K9C_RS0102770

114. glycerol-3-phosphate acyltransferase (C18:1) (G3PAT181), EC 2.3.1.15
   Glycerol 3-phosphate + cis-octadec-11-enoyl-[acyl-carrier protein] (n-C18:1) => 1-octadec-11-enoyl-sn-glycerol 3-phosphate + acyl carrier protein  (cytosol)
   Genes: WP_019319713.1 or (K9C_RS0105445 and K9C_RS0100150)

115. 1-octadec-7-enoyl-sn-glycerol 3-phosphate O-acyltransferase (n-C18:1) (AGPAT181), EC 2.3.1.51
   1-octadec-11-enoyl-sn-glycerol 3-phosphate + cis-octadec-11-enoyl-[acyl-carrier protein] (n-C18:1) => acyl carrier protein + 1,2-dioctadec-11-enoyl-sn-glycerol 3-phosphate  (cytosol)
   Genes: I6L88_RS06015 or K9C_RS0102770

116. glycerol-3-phosphate cytidylyltransferase (G3PCT), EC 2.7.7.39
   CTP + Glycerol 3-phosphate + H+ => CDPglycerol + Diphosphate  (cytosol)

117. Glycerol-3-Phosphate Dehydrogenase (NAD) (G3PD1), EC 1.1.1.94
   Glycerol 3-phosphate + NAD+ <=> Dihydroxyacetone phosphate + H+ + NADH  (cytosol)
   Genes: K9C_RS0101395 or K9C_RS0101395

118. Alkaline Phosphatase (ALKP), EC 3.1.3.1
   Dihydroxyacetone phosphate + H2O => glycerone + phosphate  (cytosol)
   Genes: I6L88_RS05345

119. Acyl-CoA:glycerone-phosphate O-acyltransferase (GPOAT)
   Acyl coenzyme A + Dihydroxyacetone phosphate <=> 1-acylglycerone 3-phosphate(2-) + CoA + H+  (cytosol)
   Genes: metA or K9C_RS0106515

120. glycerol-3-phosphate dehydrogenase (NADP) (G3PD2), EC 1.1.1.94
   Glycerol 3-phosphate + NADP+ => Dihydroxyacetone phosphate + H+ + NADPH  (cytosol)
   Genes: K9C_RS0101395 or K9C_RS0101395

121. Glycerophosphodiester phosphodiesterase (Glycerophosphoethanolamine) (GPDDA2), EC 3.1.4.46
   sn-Glycero-3-phosphoethanolamine + H2O => Ethanolamine + Glycerol 3-phosphate + H+  (cytosol)
   Genes: K9C_RS0103225 or K9C_RS0106155 or WP_002351189.1

122. Glycerophosphodiester phosphodiesterase (Glycerophosphoglycerol) (GPDDA4), EC 3.1.4.46
   Glycerophosphoglycerol + H2O => Glycerol 3-phosphate + Glycerol + H+  (cytosol)
   Genes: WP_002351189.1 or K9C_RS0106155 or K9C_RS0103225

123. anteisopentadecanoyl-Diacylglycerol kinase (IAPDGK), EC 2.7.1.107
   1,2-Dianteisopentadecanoyl-sn-glycerol + ATP => ADP + H+ + 1,2-dianteisopentadecanoyl-sn-glycerol 3-phosphate (12-methyl-tetradecanoyl, anteiso-C15)  (cytosol)
   Genes: WP_019321312.1 or K9C_RS0107215

124. isohexadecanoyl-Diacylglycerol kinase (IHXDGK), EC 2.7.1.107
   1,2-Diisohexadecanoyl-sn-glycerol + ATP => ADP + H+ + 1,2-diisohexadecanoyl-sn-glycerol 3-phosphate (14-methyl-pentadecanoyl, iso-C16)  (cytosol)
   Genes: K9C_RS0107215 or WP_019321312.1

125. isopentadecanoyl-Diacylglycerol kinase (IPDGK), EC 2.7.1.107
   1,2-Diisopentadecanoyl-sn-glycerol + ATP => ADP + H+ + 1,2-diisopentadecanoyl-sn-glycerol 3-phosphate (13-methyl-tetradecanoyl, iso-C15)  (cytosol)
   Genes: WP_019321312.1 or K9C_RS0107215

126. isotetradecanoyl-Diacylglycerol kinase (ITDGK), EC 2.7.1.107
   1,2-Diisotetradecanoyl-sn-glycerol + ATP => ADP + H+ + 1,2-diisotetradecanoyl-sn-glycerol 3-phosphate (12-methyl-tridecanoyl, iso-C14)  (cytosol)
   Genes: WP_019321312.1 or K9C_RS0107215

127. Phosphoethanolamine Cytidyltransferase (PETHCT), EC 2.7.7.14
   CTP + O-phosphonatoethanaminium(1-) + H+ => CDP-ethanolamine(1-) + Diphosphate  (cytosol)
   Genes: K9C_RS0108055

128. Alkyl Acylglycerol Phosphoethanolamine Transferase (AGLPET)
   1-alkyl 2-acylglycerol + CDP-ethanolamine(1-) + H+ => 1-alkyl 2-acylglycerol 3-phosphoethanolamine + CMP + H2O  (cytosol)
   Genes: K9C_RS0102005 or WP_019321187.1

Genes: K9C_RS0107790, K9C_RS0106040, WP_002271043.1, K9C_RS0106000, K9C_RS0102770, I6L88_RS06015, K9C_RS0102005, WP_019321187.1, I6L88_RS05345, K9C_RS0101365, WP_002262903.1, K9C_RS0100590, K9C_RS0108325, WP_002265109.1, K9C_RS0100750, K9C_RS0104380, K9C_RS0107215, WP_019321312.1, I6L88_RS00795, K9C_RS0107990, K9C_RS0108055, WP_019319713.1, K9C_RS0100150, K9C_RS0105445, K9C_RS0101395, I6L88_RS06615, K9C_RS0105895, K9C_RS0102180, I6L88_RS03000, K9C_RS0103225, WP_002351189.1, K9C_RS0106155, metA, K9C_RS0106515, K9C_RS0103980, K9C_RS0109575, WP_002262451.1